AGORA2 Clostridiaceae nov ERR2221383: Purine synthesis
Organism: Clostridiaceae nov ERR2221383
11 reactions and 9 genes.

1. adenylsuccinate lyase (ADSL1r), EC 4.3.2.2
   N6-(1,2-Dicarboxyethyl)-AMP ⇌ AMP + Fumarate  (cytosol)
   Genes: ERR2221383.contigs.RAST.CDS.887

2. adenylosuccinate lyase (ADSL2r), EC 4.3.2.2
   (S)-2-[5-Amino-1-(5-phospho-D-ribosyl)imidazole-4-carboxamido]succinate ⇌ 5-Amino-1-(5-Phospho-D-ribosyl)imidazole-4-carboxamide + Fumarate  (cytosol)
   Genes: ERR2221383.contigs.RAST.CDS.887

3. Phosphoribosylaminoimidazolecarboxamide Formyltransferase (AICART), EC 2.1.2.3
   10-Formyltetrahydrofolate + 5-Amino-1-(5-Phospho-D-ribosyl)imidazole-4-carboxamide ⇌ 5-Formamido-1-(5-phospho-D-ribosyl)imidazole-4-carboxamide + 5,6,7,8-Tetrahydrofolate  (cytosol)
   Genes: ERR2221383.contigs.RAST.CDS.1522 and ERR2221383.contigs.RAST.CDS.1522

4. IMP Cyclohydrolase (IMPC), EC 2.1.2.3, 3.5.4.10
   H2O + IMP ⇌ 5-Formamido-1-(5-phospho-D-ribosyl)imidazole-4-carboxamide  (cytosol)
   Genes: ERR2221383.contigs.RAST.CDS.1522 and ERR2221383.contigs.RAST.CDS.1522

5. Glutamine Phosphoribosyldiphosphate Amidotransferase (GLUPRT), EC 2.4.2.14
   L-glutamine + H2O + 5-Phospho-alpha-D-ribose 1-diphosphate → L-glutamate + Diphosphate + 5-Phospho-beta-D-ribosylamine  (cytosol)
   Genes: ERR2221383.contigs.RAST.CDS.1525

6. phosphoribosylglycinamide synthetase (PRAGS), EC 6.3.4.13
   ATP + Glycine + 5-Phospho-beta-D-ribosylamine → ADP + N1-(5-Phospho-D-ribosyl)glycinamide + H+ + phosphate  (cytosol)
   Genes: ERR2221383.contigs.RAST.CDS.1521

7. phosphoribosylglycinamide formyltransferase, irreversible (GARFTi), EC 2.1.2.2
   10-Formyltetrahydrofolate + N1-(5-Phospho-D-ribosyl)glycinamide → N2-Formyl-N1-(5-phospho-D-ribosyl)glycinamide + H+ + 5,6,7,8-Tetrahydrofolate  (cytosol)
   Genes: ERR2221383.contigs.RAST.CDS.1523

8. Phosphoribosylformylglycinamidine Synthase (PRFGS), EC 6.3.5.3
   ATP + N2-Formyl-N1-(5-phospho-D-ribosyl)glycinamide + L-glutamine + H2O → ADP + 2-(Formamido)-N1-(5-phospho-D-ribosyl)acetamidine + L-glutamate + H+ + phosphate  (cytosol)
   Genes: ERR2221383.contigs.RAST.CDS.2156 and unknown gene and ERR2221383.contigs.RAST.CDS.2156

9. phosphoribosylaminoimidazole synthase (PRAIS), EC 6.3.3.1
   ATP + 2-(Formamido)-N1-(5-phospho-D-ribosyl)acetamidine → ADP + 5-amino-1-(5-phospho-D-ribosyl)imidazole + 2 H+ + phosphate  (cytosol)
   Genes: ERR2221383.contigs.RAST.CDS.1524

10. Phosphoribosylaminoimidazole carboxylase (AIRC4), EC 4.1.1.21
   5-amino-1-(5-phospho-D-ribosyl)imidazole + ATP + Bicarbonate → 5-amino-1-(5-phospho-D-ribosyl)imidazole-4-carboxylate + ADP + H+ + phosphate  (cytosol)
   Genes: unknown gene and ERR2221383.contigs.RAST.CDS.1527

11. phosphoribosylaminoimidazolesuccinocarboxamide synthase (PRASCSi), EC 6.3.2.6
   5-amino-1-(5-phospho-D-ribosyl)imidazole-4-carboxylate + L-aspartate + ATP → (S)-2-[5-Amino-1-(5-phospho-D-ribosyl)imidazole-4-carboxamido]succinate + ADP + H+ + phosphate  (cytosol)
   Genes: ERR2221383.contigs.RAST.CDS.1526

Genes: ERR2221383.contigs.RAST.CDS.887, ERR2221383.contigs.RAST.CDS.1522, ERR2221383.contigs.RAST.CDS.1527, ERR2221383.contigs.RAST.CDS.1523, ERR2221383.contigs.RAST.CDS.1525, ERR2221383.contigs.RAST.CDS.1521, ERR2221383.contigs.RAST.CDS.1524, ERR2221383.contigs.RAST.CDS.1526, ERR2221383.contigs.RAST.CDS.2156